Gut microbiome atlas model msp_0687: Glycerophospholipid metabolism
Organism: Prevotella sp. UBA630 (metagenomic species pangenome msp_0687)
10 reactions.
The model file names no subsystems; reactions are grouped by the subsystem or pathway that their identifiers have in BiGG, VMH, KEGG or MetaCyc, so a group may be only a fragment of its pathway.

1. sn-Glycerol-3-phosphate:NAD+ 2-oxidoreductase (rxn00611), EC 1.1.1.8, 1.1.1.94, 1.1.1.261
   NADH + H+ + Glycerone-phosphate -> NAD + Glycerol-3-phosphate  (cytosol)

2. CTP:sn-glycerol-3-phosphate cytidylyltransferase (rxn00621), EC 2.7.7.39
   CTP + Glycerol-3-phosphate <-> PPi + CDPglycerol  (cytosol)

3. CDPdiacylglycerol:sn-glycerol-3-phosphate 3-phosphatidyltransferase (rxn06045), EC 2.7.8.5
   Glycerol-3-phosphate + CDP-diacylglycerol -> CMP + Phosphatidylglycerophosphate  (cytosol)

4. Phosphatidylglycerophosphate phosphohydrolase (rxn06080), EC 3.1.3.27
   H2O + Phosphatidylglycerophosphate -> Phosphate + H+ + Phosphatidylglycerol  (cytosol)

5. cardiolipin synthase (rxn07267), EC 2.7.8.-
   2 Phosphatidylglycerol <-> Glycerol + Cardiolipin  (cytosol)

6. sn-Glycero-3-phosphocholine glycerophosphohydrolase (rxn00758), EC 3.1.4.2, 3.1.4.46
   H2O + Glycerophosphocholine -> Glycerol-3-phosphate + Choline  (cytosol)

7. sn-Glycero-3-phosphoethanolamine glycerophosphohydrolase (rxn01073), EC 3.1.4.2, 3.1.4.46
   H2O + Glycerophosphoethanolamine -> Glycerol-3-phosphate + Aminoethanol  (cytosol)

8. ATP:ethanolamine O-phosphotransferase (rxn01071), EC 2.7.1.82
   ATP + Aminoethanol -> ADP + Phosphoethanolamine  (cytosol)

9. CTP:phosphatidate cytidyltransferase (rxn06043), EC 2.7.7.41
   CTP + 1,2-diacyl-sn-glycerol 3-phosphate <-> PPi + CDP-diacylglycerol  (cytosol)

10. Phsophatidyl-L-serine carboxy-lyase (rxn06090), EC 4.1.1.65
   H+ + ps_BS -> CO2 + Phosphatidylethanolamine  (cytosol)